One subsystem of 1263051.0 (lanl/friendlyNets), a genome-scale metabolic model of Bacteroides pectinophilus CAG:437: 3 reactions and 4 genes.
The model file names no subsystems; reactions are grouped by the subsystem or pathway that their identifiers have in BiGG, VMH, KEGG or MetaCyc, so a group may be only a fragment of its pathway.

1. glycerol:NAD+ 2-oxidoreductase, EC 1.1.1.6
   Glycerol + NAD ⇌ Glycerone + NADH + H+  (cytosol)
   Genes: CDD56370.1

2. ATP:glycerol 3-phosphotransferase, EC 2.7.1.30
   ATP + Glycerol → ADP + H+ + Glycerol-3-phosphate  (cytosol)
   Genes: CDD58737.1

3. Glycerol:NAD+ oxidoreductase, EC 1.1.1.-, 1.1.1.1, 1.1.1.21
   NAD + Glycerol ⇌ NADH + H+ + D-Glyceraldehyde  (cytosol)
   Genes: CDD59134.1 or CDD55486.1

Genes: CDD56370.1, CDD58737.1, CDD59134.1, CDD55486.1

Subsystem: Glycerolipid metabolism